One subsystem of Model Exported from COBRA Toolbox (emilpaulitz/PCM), a genome-scale metabolic model of an organism or community that the file does not name: 4 reactions and 2 genes.

1. L-Aspartate:2-oxoglutarate aminotransferase, EC 2.6.1.1
   alpha-Ketoglutarate, 2-Oxoglutarate + Aspartate + 0.0205236 prot_G00450 -> Glutamate + Oxaloacetate  (chloroplast)
   Genes: ATIshikawa_2G22170
   Rhea 21824, 21825; KEGG R00355; MetaNetX MNXR192556

2. L-Aspartate:2-oxoglutarate aminotransferase (reversible), EC 2.6.1.1
   Glutamate + Oxaloacetate + 0.0205236 prot_G00450 -> alpha-Ketoglutarate, 2-Oxoglutarate + Aspartate  (chloroplast)
   Genes: ATIshikawa_2G22170
   Rhea 21824, 21825; KEGG R00355; MetaNetX MNXR192556

3. L-Aspartate:2-oxoglutarate aminotransferase, EC 2.6.1.1
   alpha-Ketoglutarate, 2-Oxoglutarate + Aspartate + 0.0206122 prot_G00972 -> Glutamate + Oxaloacetate  (chloroplast)
   Genes: ATIshikawa_4G39510
   Rhea 21824, 21825; KEGG R00355; MetaNetX MNXR192556

4. L-Aspartate:2-oxoglutarate aminotransferase (reversible), EC 2.6.1.1
   Glutamate + Oxaloacetate + 0.0206122 prot_G00972 -> alpha-Ketoglutarate, 2-Oxoglutarate + Aspartate  (chloroplast)
   Genes: ATIshikawa_4G39510
   Rhea 21824, 21825; KEGG R00355; MetaNetX MNXR192556

Genes: ATIshikawa_2G22170, ATIshikawa_4G39510

Subsystem: MetaCyc:L-aspartate biosynthesis